Pathway: Amino sugar and nucleotide sugar metabolism - Chryseobacterium sp. PMSZPI
KEGG pathway chrr00520
Organism: Chryseobacterium sp. PMSZPI (Prokaryotes > Bacteria > Bacteroidota > Chryseobacterium)
Projected from a reference pathway through KEGG orthologs, so not all of it need apply to this organism.
Only part of this genome's gene assignments is listed here.
Class: Metabolism > Glycan biosynthesis and metabolism

[GDP-Man biosynthesis, Man => GDP-Man (module M01015, partly present)]
1. D-Mannose => D-Mannose 6-phosphate. Reaction R01326.
2. D-Mannose 6-phosphate <=> D-Mannose 1-phosphate (R01818, EC 5.4.2.8). Catalysed by phosphomannomutase: glmM (ACL0VS_08855).
3. D-Mannose 1-phosphate <=> GDP-mannose. GTP + D-Mannose 1-phosphate <=> Diphosphate + GDP-mannose (R00885, EC 2.7.7.13). Catalysed by mannose-1-phosphate guanylyltransferase: ACL0VS_09270.

[Further reactions]
* D-Fructose 6-phosphate => D-Glucosamine 6-phosphate. L-Glutamine + D-Fructose 6-phosphate <=> L-Glutamate + D-Glucosamine 6-phosphate (R00768, EC 2.6.1.16). Catalysed by glutamine---fructose-6-phosphate transaminase (isomerizing): glmS (ACL0VS_13665).
* UDP-N-acetyl-alpha-D-glucosamine => UDP-N-acetyl-3-(1-carboxyvinyl)-D-glucosamine. Phosphoenolpyruvate + UDP-N-acetyl-alpha-D-glucosamine <=> UDP-N-acetyl-3-(1-carboxyvinyl)-D-glucosamine + Orthophosphate (R00660, EC 2.5.1.7). Catalysed by UDP-N-acetylglucosamine 1-carboxyvinyltransferase: murA (ACL0VS_04890).
* alpha-D-Glucose => alpha-D-Glucose 6-phosphate. ATP + alpha-D-Glucose <=> ADP + alpha-D-Glucose 6-phosphate (R01786, EC 2.7.1.2). Catalysed by glucokinase: ACL0VS_15475.
* UDP-glucose <=> UDP-alpha-D-galactose (R00291, EC 5.1.3.2). Catalysed by UDP-glucose 4-epimerase: galE (ACL0VS_17065).
* alpha-D-Glucose 6-phosphate <=> beta-D-Fructose 6-phosphate (R02740, EC 5.3.1.9). Catalysed by glucose-6-phosphate isomerase: pgi (ACL0VS_07915).
* alpha-D-Glucose 6-phosphate <=> D-Fructose 6-phosphate (R13199, EC 5.3.1.9). Catalysed by glucose-6-phosphate isomerase: pgi.
* D-Glucose 1-phosphate <=> ADP-glucose. ATP + D-Glucose 1-phosphate <=> Diphosphate + ADP-glucose (R00948, EC 2.7.7.27). Catalysed by glucose-1-phosphate adenylyltransferase: ACL0VS_00370.
